One subsystem of Path2Models BMID000000142761, a genome-scale metabolic model of Streptococcus pyogenes MGAS1882: 2 reactions and 2 genes.
The model assigns no subsystems; reactions are grouped by the KEGG pathway of their KEGG reaction, so a group may be only a fragment of its pathway. Arrows are two-way because the pipeline did not curate directions.

- H(+) + NADH(2-) + acetyl-CoA(4-) ⇌ CoA + acetaldehyde + NAD(+) in the intracellular. acetaldehyde:NAD+ oxidoreductase (CoA-acetylating) (EC 1.2.1.10), encoded by MGAS1882_0060.
- (3E)-2-oxohex-3-enedioate ⇌ (3E)-2-oxohex-3-enedioate in the intracellular. R03966 (EC 5.3.2.-, 5.3.2.6), encoded by MGAS1882_0856.

Genes: MGAS1882_0856, MGAS1882_0060

Subsystem: Dioxin degradation